Cardiolipin Biosynthesis CL(10:0/i-12:0/17:0/25:0) (SMP0602539)

Organism: Rattus norvegicus
Category: Metabolite Pathway / Metabolic
Propagated by homology from SMP0180243

Summary
Cardiolipin (CL) is an important component of the inner mitochondrial membrane where it constitutes about 20% of the total lipid composition. It is essential for the optimal function of numerous enzymes that are involved in mitochondrial energy metabolism (Wikipedia). Cardiolipin biosynthesis occurs mainly in the mitochondria, but there also exists an alternative synthesis route for CDP-diacylglycerol that takes place in the endoplasmic reticulum. This second route may supplement this pathway. All membrane-localized enzymes are coloured dark green in the image. First, dihydroxyacetone phosphate (or glycerone phosphate) from glycolysis is used by the cytosolic enzyme glycerol-3-phosphate dehydrogenase [NAD(+)] to synthesize sn-glycerol 3-phosphate. Second, the mitochondrial outer membrane enzyme glycerol-3-phosphate acyltransferase esterifies an acyl-group to the sn-1 position of sn-glycerol 3-phosphate to form 1-acyl-sn-glycerol 3-phosphate (lysophosphatidic acid or LPA). Third, the enzyme 1-acyl-sn-glycerol-3-phosphate acyltransferase converts LPA into phosphatidic acid (PA or 1,2-diacyl-sn-glycerol 3-phosphate) by esterifying an acyl-group to the sn-2 position of the glycerol backbone. PA is then transferred to the inner mitochondrial membrane to continue cardiolipin synthesis. Fourth, magnesium-dependent phosphatidate cytidylyltransferase catalyzes the conversion of PA into CDP-diacylglycerol. Fifth, CDP-diacylglycerol--glycerol-3-phosphate 3-phosphatidyltransferase synthesizes phosphatidylglycerophosphate (PGP). Sixth, phosphatidylglycerophosphatase and protein-tyrosine phosphatase dephosphorylates PGP to form phosphatidylglycerol (PG). Last, cardiolipin synthase catalyzes the synthesis of cardiolipin by transferring a phosphatidyl group from a second CDP-diacylglycerol to PG. It requires a divalent metal cation cofactor.

References
PMID 15057822, PMID 22673903, PMID 15489334, PMID 15632090